# Base excision repair - Mannheimia haemolytica USDA-ARS-USMARC-185
KEGG pathway mht03410
Organism: Mannheimia haemolytica USDA-ARS-USMARC-185 (Prokaryotes > Bacteria > other Gammaproteobacteria > Mannheimia)
Derived from the reference map by orthology, which does not show that the pathway is active here.
Only part of this genome's gene assignments is listed here.
Class: Genetic Information Processing > Replication and repair

[Genes]
  D648_19450: exodeoxyribonuclease III [K01142; EC 3.1.11.2]
  D648_8190: deoxyribonuclease IV [K01151; EC 3.1.21.2]
  D648_22180: DNA-3-methyladenine glycosylase I [K01246; EC 3.2.2.20]
  ligA (D648_19250): NAD-dependent DNA ligase LigA [K01972; EC 6.5.1.2]
  D648_14950: DNA polymerase I [K02335; EC 2.7.7.7]
  D648_1640: adenine DNA glycosylase [K03575; EC 3.2.2.31]
  D648_8230: uracil-DNA glycosylase [K03648; EC 3.2.2.27]
  recJ (D648_14780): single-stranded-DNA-specific exonuclease [K07462; EC 3.1.-.-]
  D648_22630: bifunctional DNA-formamidopyrimidine glycosylase/DNA-(apurinic or apyrimidinic site) lyase [K10563; EC 3.2.2.23, 4.2.99.18]
  D648_9720: endonuclease III [K10773; EC 3.2.2.-, 4.2.99.18]
